Anaplerotic Reactions in Pseudomonas putida KT2440
Subsystem of m9-EX_glc_e7.44-controlContext_Model (extrevaro/e-merlin), a genome-scale metabolic model of Pseudomonas putida KT2440. It holds 6 reactions and 7 genes.
The model file names no subsystems; reactions are grouped by the subsystem or pathway that their identifiers have in BiGG, VMH, KEGG or MetaCyc, so a group may be only a fragment of its pathway.

reaction | equation | compartment | EC | gene rule | PMID
ICL: Isocitrate lyase | Isocitrate → Glyoxylate + Succinate | cytosol | 4.1.3.1 | PP_4116 | -
MALS: Malate synthase | Acetyl-CoA + Glyoxylate + H2O → Coenzyme A + H+ + L-Malate | cytosol | 2.3.3.9 | PP_0356 | -
ME2: Malic enzyme (NADP) | L-Malate + Nicotinamide adenine dinucleotide phosphate → CO2 + Nicotinamide adenine dinucleotide phosphate - reduced + Pyruvate | cytosol | 1.1.1.40 | PP_5085 | -
PPA: Inorganic diphosphatase | H2O + Diphosphate → H+ + 2 Phosphate | cytosol | 3.6.1.1 | PP_0538 or PP_1620 or PP_5216 | -
PPA2: Inorganic triphosphatase | H2O + Inorganic triphosphate → H+ + Phosphate + Diphosphate | cytosol | 3.6.1.25 | PP_5216 | -
PPC: Phosphoenolpyruvate carboxylase | CO2 + H2O + Phosphoenolpyruvate → H+ + Oxaloacetate + Phosphate | cytosol | 4.1.1.31 | PP_1505 | -